1977873.0 (lanl/friendlyNets): Taurine and hypotaurine metabolism
Organism: Acinetobacter sp. ANC 3813
3 reactions and 3 genes.
The model file names no subsystems; reactions are grouped by the subsystem or pathway that their identifiers have in BiGG, VMH, KEGG or MetaCyc, so a group may be only a fragment of its pathway.

- ATP + Acetate ⇌ Acetylphosphate + ADP in the cytosol. ATP:acetate phosphotransferase (EC 2.7.2.1, 2.7.2.15), encoded by WP_086212871.1.
- Phosphate + Acetyl-CoA ⇌ CoA + Acetylphosphate in the cytosol. acetyl-CoA:phosphate acetyltransferase (EC 2.3.1.8), encoded by WP_086212872.1.
- O2 + 2-Oxoglutarate + Taurine → CO2 + Succinate + Sulfite + Aminoacetaldehyde in the cytosol. Taurine, 2-oxoglutarate:O2 oxidoreductase (sulfite-forming) (EC 1.14.11.17), encoded by WP_086212450.1.

Genes: WP_086212871.1, WP_086212872.1, WP_086212450.1